One subsystem of Mada85 (Talon-Jost/SynCom), a genome-scale metabolic model of an organism or community that the file does not name: 81 reactions and 9 genes.

- CoA + 3-Oxoadipyl-CoA -> Acetyl-CoA + Succinyl-CoA in the cytosol. Succinyl-CoA:acetyl-CoA C-acyltransferase (EC 2.3.1.9, 2.3.1.16), encoded by gnl_DSMZ_unitig_0_quiver_consensus_1499749_1501008 or gnl_DSMZ_unitig_0_quiver_consensus_2292460_2293506. KEGG R00829; MetaNetX MNXR94967.
- Acetyl-CoA + Propionyl-CoA <-> CoA + 2-Methylacetoacetyl-CoA in the cytosol. acetyl-CoA:propanoyl-CoA 2-C-acetyltransferase (EC 2.3.1.9, 2.3.1.16), encoded by gnl_DSMZ_unitig_0_quiver_consensus_1499749_1501008 or gnl_DSMZ_unitig_0_quiver_consensus_2292460_2293506. KEGG R00927; MetaNetX MNXR95195.
- Acetyl-CoA + Butyryl-CoA <-> CoA + 3-Oxohexanoyl-CoA in the cytosol. butanoyl-CoA:acetyl-CoA C-butanoyltransferase (EC 2.3.1.9, 2.3.1.16), encoded by gnl_DSMZ_unitig_0_quiver_consensus_1499749_1501008 or gnl_DSMZ_unitig_0_quiver_consensus_2292460_2293506. KEGG R01177; MetaNetX MNXR95196.
- NAD + (S)-Hydroxyhexanoyl-CoA <-> H+ + NADH + 3-Oxohexanoyl-CoA in the cytosol. (S)-Hydroxyhexanoyl-CoA:NAD+ oxidoreductase (EC 1.1.1.35), encoded by gnl_DSMZ_unitig_0_quiver_consensus_3280824_3278668 or gnl_DSMZ_unitig_0_quiver_consensus_41899_44052. KEGG R04748; MetaNetX MNXR100543.
- Acetyl-CoA + Octanoyl-CoA <-> CoA + 3-Oxodecanoyl-CoA in the cytosol. Octanoyl-CoA:acetyl-CoA C-acyltransferase (EC 2.3.1.9, 2.3.1.16), encoded by gnl_DSMZ_unitig_0_quiver_consensus_1499749_1501008 or gnl_DSMZ_unitig_0_quiver_consensus_2292460_2293506. KEGG R03778; MetaNetX MNXR95198.
- NAD + (S)-Hydroxydecanoyl-CoA <-> H+ + NADH + 3-Oxodecanoyl-CoA in the cytosol. (S)-Hydroxydecanoyl-CoA:NAD+ oxidoreductase (EC 1.1.1.35), encoded by gnl_DSMZ_unitig_0_quiver_consensus_3280824_3278668 or gnl_DSMZ_unitig_0_quiver_consensus_41899_44052. KEGG R04743; MetaNetX MNXR100545.
- Acetyl-CoA + Myristoyl-CoA <-> CoA + 3-Oxopalmitoyl-CoA in the cytosol. myristoyl-CoA:acetylCoA C-myristoyltransferase (EC 2.3.1.9, 2.3.1.16), encoded by gnl_DSMZ_unitig_0_quiver_consensus_1499749_1501008 or gnl_DSMZ_unitig_0_quiver_consensus_2292460_2293506. KEGG R03991; MetaNetX MNXR95203.
- NAD + (S)-3-Hydroxyhexadecanoyl-CoA <-> H+ + NADH + 3-Oxopalmitoyl-CoA in the cytosol. (S)-3-Hydroxyhexadecanoyl-CoA:NAD+ oxidoreductase (EC 1.1.1.35), encoded by gnl_DSMZ_unitig_0_quiver_consensus_3280824_3278668 or gnl_DSMZ_unitig_0_quiver_consensus_41899_44052. KEGG R04737; MetaNetX MNXR100548.
- Acetyl-CoA + Decanoyl-CoA <-> CoA + 3-Oxododecanoyl-CoA in the cytosol. Decanoyl-CoA:acetyl-CoA C-acyltransferase (EC 2.3.1.9, 2.3.1.16), encoded by gnl_DSMZ_unitig_0_quiver_consensus_1499749_1501008 or gnl_DSMZ_unitig_0_quiver_consensus_2292460_2293506. KEGG R04742; MetaNetX MNXR95200.
- NAD + (S)-3-Hydroxydodecanoyl-CoA <-> H+ + NADH + 3-Oxododecanoyl-CoA in the cytosol. (S)-3-Hydroxydodecanoyl-CoA:NAD+ oxidoreductase (EC 1.1.1.35), encoded by gnl_DSMZ_unitig_0_quiver_consensus_3280824_3278668 or gnl_DSMZ_unitig_0_quiver_consensus_41899_44052. KEGG R04741; MetaNetX MNXR100546.
- Acetyl-CoA + Hexanoyl-CoA <-> CoA + 3-Oxooctanoyl-CoA in the cytosol. Hexanoyl-CoA:acetyl-CoA C-acyltransferase (EC 2.3.1.9, 2.3.1.16), encoded by gnl_DSMZ_unitig_0_quiver_consensus_1499749_1501008 or gnl_DSMZ_unitig_0_quiver_consensus_2292460_2293506. KEGG R04747; MetaNetX MNXR109092.
- NAD + (S)-Hydroxyoctanoyl-CoA <-> H+ + NADH + 3-Oxooctanoyl-CoA in the cytosol. (S)-Hydroxyoctanoyl-CoA:NAD+ oxidoreductase (EC 1.1.1.35), encoded by gnl_DSMZ_unitig_0_quiver_consensus_3280824_3278668 or gnl_DSMZ_unitig_0_quiver_consensus_41899_44052. KEGG R04745; MetaNetX MNXR100544.
- CoA + Benzoyl acetyl-CoA <-> H+ + Acetyl-CoA + Benzoyl-CoA in the cytosol. rxn03796 (EC 2.3.1.9, 2.3.1.16), encoded by gnl_DSMZ_unitig_0_quiver_consensus_1499749_1501008 or gnl_DSMZ_unitig_0_quiver_consensus_2292460_2293506. KEGG R05506; MetaNetX MNXR109642.
- Acetyl-CoA + Acyl-CoA <-> CoA + 3-Oxoacyl-CoA in the cytosol. Acyl-CoA:acetyl-CoA C-acyltransferase (EC 2.3.1.9, 2.3.1.16), encoded by gnl_DSMZ_unitig_0_quiver_consensus_1499749_1501008 or gnl_DSMZ_unitig_0_quiver_consensus_2292460_2293506. KEGG R00391; MetaNetX MNXR100928.
- NAD + (S)-3-Hydroxyacyl-CoA <-> H+ + NADH + 3-Oxoacyl-CoA in the cytosol. (3S)-3-Hydroxyacyl-CoA:NAD+ oxidoreductase (EC 1.1.1.35), encoded by gnl_DSMZ_unitig_0_quiver_consensus_3280824_3278668 or gnl_DSMZ_unitig_0_quiver_consensus_41899_44052. KEGG R01778; MetaNetX MNXR100551.
- Acetyl-CoA + Lauroyl-CoA <-> CoA + 3-Oxotetradecanoyl-CoA in the cytosol. Lauroyl-CoA:acetyl-CoA C-acyltransferase (EC 2.3.1.9, 2.3.1.16), encoded by gnl_DSMZ_unitig_0_quiver_consensus_1499749_1501008 or gnl_DSMZ_unitig_0_quiver_consensus_2292460_2293506. KEGG R03858; MetaNetX MNXR95201.
- H+ + NADH + 3-Oxotetradecanoyl-CoA -> NAD + (S)-3-Hydroxytetradecanoyl-CoA in the cytosol. (S)-3-Hydroxytetradecanoyl-CoA:NAD+ oxidoreductase (EC 1.1.1.35), encoded by gnl_DSMZ_unitig_0_quiver_consensus_3280824_3278668 or gnl_DSMZ_unitig_0_quiver_consensus_41899_44052. KEGG R04739; MetaNetX MNXR100547.
- (S)-3-Hydroxytetradecanoyl-CoA <-> H2O + (2E)-Tetradecenoyl-CoA in the cytosol. (S)-3-Hydroxytetradecanoyl-CoA hydro-lyase (EC 4.2.1.17), encoded by gnl_DSMZ_unitig_0_quiver_consensus_3280824_3278668 or gnl_DSMZ_unitig_0_quiver_consensus_41899_44052. KEGG R04740; MetaNetX MNXR97891.
- Acetyl-CoA + OPC6-CoA <-> CoA + 3-Oxo-OPC8-CoA in the cytosol. rxn07681 (EC 2.3.1.9, 2.3.1.16), encoded by gnl_DSMZ_unitig_0_quiver_consensus_1499749_1501008 or gnl_DSMZ_unitig_0_quiver_consensus_2292460_2293506. KEGG R07891; MetaNetX MNXR111474.
- NAD + 3-Hydroxy-OPC8-CoA <-> H+ + NADH + 3-Oxo-OPC8-CoA in the cytosol. rxn07680 (EC 1.1.1.35), encoded by gnl_DSMZ_unitig_0_quiver_consensus_3280824_3278668 or gnl_DSMZ_unitig_0_quiver_consensus_41899_44052. KEGG R07890; MetaNetX MNXR111473.
- Acetyl-CoA + OPC4-CoA <-> CoA + 3-Oxo-OPC6-CoA in the cytosol. rxn07685 (EC 2.3.1.9, 2.3.1.16), encoded by gnl_DSMZ_unitig_0_quiver_consensus_1499749_1501008 or gnl_DSMZ_unitig_0_quiver_consensus_2292460_2293506. KEGG R07895; MetaNetX MNXR111478.
- NAD + 3-Hydroxy-OPC6-CoA <-> H+ + NADH + 3-Oxo-OPC6-CoA in the cytosol. rxn07684 (EC 1.1.1.35), encoded by gnl_DSMZ_unitig_0_quiver_consensus_3280824_3278668 or gnl_DSMZ_unitig_0_quiver_consensus_41899_44052. KEGG R07894; MetaNetX MNXR111477.
- Acetyl-CoA + (+)-7-Isojasmonic acid CoA <-> CoA + 3-Oxo-OPC4-CoA in the cytosol. rxn07689 (EC 2.3.1.9, 2.3.1.16), encoded by gnl_DSMZ_unitig_0_quiver_consensus_1499749_1501008 or gnl_DSMZ_unitig_0_quiver_consensus_2292460_2293506. KEGG R07899; MetaNetX MNXR111482.
- NAD + 3-Hydroxy-OPC4-CoA <-> H+ + NADH + 3-Oxo-OPC4-CoA in the cytosol. rxn07688 (EC 1.1.1.35), encoded by gnl_DSMZ_unitig_0_quiver_consensus_3280824_3278668 or gnl_DSMZ_unitig_0_quiver_consensus_41899_44052. KEGG R07898; MetaNetX MNXR111481.
- Acetyl-CoA + (4Z,7Z,10Z,13Z,16Z,19Z)-Docosahexaenoyl-CoA <-> CoA + (6Z,9Z,12Z,15Z,18Z,21Z)-3-Oxotetracosahexa-6,9,12,15,18,21-enoyl-CoA in the cytosol. rxn07727 (EC 2.3.1.9, 2.3.1.16), encoded by gnl_DSMZ_unitig_0_quiver_consensus_1499749_1501008 or gnl_DSMZ_unitig_0_quiver_consensus_2292460_2293506. KEGG R07937; MetaNetX MNXR111520.
- Acetyl-CoA + (4Z,7Z,10Z,13Z,16Z)-Docosapentaenoyl-CoA <-> CoA + (6Z,9Z,12Z,15Z,18Z)-3-Oxotetracosapenta-6,9,12,15,18-enoyl-CoA in the cytosol. rxn07743 (EC 2.3.1.9, 2.3.1.16), encoded by gnl_DSMZ_unitig_0_quiver_consensus_1499749_1501008 or gnl_DSMZ_unitig_0_quiver_consensus_2292460_2293506. KEGG R07953; MetaNetX MNXR111536.
- CoA + 7-Methyl-3-oxo-6-octenoyl-CoA <-> Acetyl-CoA + 5-Methylhex-4-enoyl-CoA in the cytosol. 7-methyl-3-oxo-6-octenoyl-CoA:acetyl-CoA C-acyltransferase (EC 2.3.1.9, 2.3.1.16), encoded by gnl_DSMZ_unitig_0_quiver_consensus_1499749_1501008 or gnl_DSMZ_unitig_0_quiver_consensus_2292460_2293506. KEGG R08091; MetaNetX MNXR111670.
- CoA + 5-Methyl-3-oxo-4-hexenoyl-CoA <-> H+ + Acetyl-CoA + Dimethylacryloyl-CoA in the cytosol. 3-methylcrotonyl-CoA:acetyl-CoA C-acyltransferase (EC 2.3.1.9, 2.3.1.16), encoded by gnl_DSMZ_unitig_0_quiver_consensus_1499749_1501008 or gnl_DSMZ_unitig_0_quiver_consensus_2292460_2293506. KEGG R08095; MetaNetX MNXR111674.
- ATP + CoA + Butyrate -> PPi + H+ + AMP + Butyryl-CoA in the cytosol. Butanoate:CoA ligase (AMP-forming) (EC 6.2.1.2, 6.2.1.3), encoded by gnl_DSMZ_unitig_0_quiver_consensus_1211454_1209952 or gnl_DSMZ_unitig_0_quiver_consensus_3286483_3284906 or gnl_DSMZ_unitig_0_quiver_consensus_3289985_3288405 or gnl_DSMZ_unitig_0_quiver_consensus_516706_518142 or gnl_DSMZ_unitig_0_quiver_consensus_912892_911357. KEGG R01176; MetaNetX MNXR106852.
- ATP + CoA + Palmitate -> PPi + H+ + AMP + Palmitoyl-CoA in the cytosol. Palmitate:CoA ligase (AMP-forming) (EC 6.2.1.2, 6.2.1.3), encoded by gnl_DSMZ_unitig_0_quiver_consensus_1211454_1209952 or gnl_DSMZ_unitig_0_quiver_consensus_3286483_3284906 or gnl_DSMZ_unitig_0_quiver_consensus_3289985_3288405 or gnl_DSMZ_unitig_0_quiver_consensus_516706_518142 or gnl_DSMZ_unitig_0_quiver_consensus_912892_911357. KEGG R01280; MetaNetX MNXR99153.
- NAD + (S)-3-Hydroxybutyryl-CoA <-> H+ + NADH + Acetoacetyl-CoA in the cytosol. (S)-3-Hydroxybutanoyl-CoA:NAD+ oxidoreductase (EC 1.1.1.35), encoded by gnl_DSMZ_unitig_0_quiver_consensus_3280824_3278668 or gnl_DSMZ_unitig_0_quiver_consensus_41899_44052. KEGG R01975; MetaNetX MNXR100541.
- (S)-3-Hydroxydodecanoyl-CoA <-> H2O + (2E)-Dodecenoyl-CoA in the cytosol. (S)-3-Hydroxydodecanoyl-CoA hydro-lyase (EC 4.2.1.17), encoded by gnl_DSMZ_unitig_0_quiver_consensus_3280824_3278668 or gnl_DSMZ_unitig_0_quiver_consensus_41899_44052. KEGG R04170; MetaNetX MNXR97890.
- (S)-3-Hydroxyhexadecanoyl-CoA <-> H2O + (2E)-Hexadecenoyl-CoA in the cytosol. (S)-3-Hydroxyhexadecanoyl-CoA hydro-lyase (EC 4.2.1.17), encoded by gnl_DSMZ_unitig_0_quiver_consensus_3280824_3278668 or gnl_DSMZ_unitig_0_quiver_consensus_41899_44052. KEGG R04738; MetaNetX MNXR97892.
- (S)-Hydroxydecanoyl-CoA <-> H2O + (2E)-Decenoyl-CoA in the cytosol. (S)-Hydroxydecanoyl-CoA hydro-lyase (EC 4.2.1.17), encoded by gnl_DSMZ_unitig_0_quiver_consensus_3280824_3278668 or gnl_DSMZ_unitig_0_quiver_consensus_41899_44052. KEGG R04744; MetaNetX MNXR97889.
- (S)-Hydroxyoctanoyl-CoA <-> H2O + (2E)-Octenoyl-CoA in the cytosol. (S)-Hydroxyoctanoyl-CoA hydro-lyase (EC 4.2.1.17), encoded by gnl_DSMZ_unitig_0_quiver_consensus_3280824_3278668 or gnl_DSMZ_unitig_0_quiver_consensus_41899_44052. KEGG R04746; MetaNetX MNXR97888.
- (S)-Hydroxyhexanoyl-CoA <-> H2O + (2E)-Hexenoyl-CoA in the cytosol. (S)-Hydroxyhexanoyl-CoA hydro-lyase (EC 4.2.1.17), encoded by gnl_DSMZ_unitig_0_quiver_consensus_3280824_3278668 or gnl_DSMZ_unitig_0_quiver_consensus_41899_44052. KEGG R04749; MetaNetX MNXR97886.
- NAD + 3alpha,7alpha,24-Trihydroxy-5beta-cholestanoyl-CoA <-> H+ + NADH + 3alpha,7alpha-Dihydroxy-5beta-24-oxocholestanoyl-CoA in the cytosol. 3alpha,7alpha,24-trihydroxy-5beta-cholestanoyl-CoA:NAD+ oxidoreductase (EC 1.1.1.35), encoded by gnl_DSMZ_unitig_0_quiver_consensus_3280824_3278668 or gnl_DSMZ_unitig_0_quiver_consensus_41899_44052. KEGG R04810; MetaNetX MNXR109134.
- CoA + 3alpha,7alpha-Dihydroxy-5beta-24-oxocholestanoyl-CoA -> Propionyl-CoA + Chenodeoxyglycocholoyl-CoA in the cytosol. acetyl-CoA C-acyltransferase, putative / 3-ketoacyl-CoA thiolase, putative (EC 2.3.1.9, 2.3.1.16), encoded by gnl_DSMZ_unitig_0_quiver_consensus_1499749_1501008 or gnl_DSMZ_unitig_0_quiver_consensus_2292460_2293506.
- NAD + 3alpha,7alpha,12alpha,24-Tetrahydroxy-5beta-cholestanoyl-CoA <-> H+ + NADH + 3alpha,7alpha,12alpha-Trihydroxy-5beta-24-oxocholestanoyl-CoA in the cytosol. 3alpha,7alpha,12alpha,24-tetrahydroxy-5beta-cholestanoyl-CoA:NAD+ oxidoreductase (EC 1.1.1.35), encoded by gnl_DSMZ_unitig_0_quiver_consensus_3280824_3278668 or gnl_DSMZ_unitig_0_quiver_consensus_41899_44052. KEGG R04812; MetaNetX MNXR109136.
- NAD + (24R,25R)-3alpha,7alpha,12alpha,24-Tetrahydroxy-5beta-cholestan-26- oyl-CoA <-> H+ + NADH + 3alpha,7alpha,12alpha-Trihydroxy-5beta-24-oxocholestanoyl-CoA in the cytosol. 3alpha,7alpha,12alpha,24-tetrahydroxy-5beta-cholestanoyl-CoA:NAD+ oxidoreductase (EC 1.1.1.35), encoded by gnl_DSMZ_unitig_0_quiver_consensus_3280824_3278668 or gnl_DSMZ_unitig_0_quiver_consensus_41899_44052.
- NAD + (Hydroxymethylphenyl)succinyl-CoA <-> H+ + NADH + Benzoylsuccinyl-CoA in the cytosol. (3S)-3-Hydroxyacyl-CoA:NAD+ oxidoreductase (EC 1.1.1.35), encoded by gnl_DSMZ_unitig_0_quiver_consensus_3280824_3278668 or gnl_DSMZ_unitig_0_quiver_consensus_41899_44052. KEGG R05575; MetaNetX MNXR109693.
- H+ + NADH + 3-Oxoadipyl-CoA -> NAD + (3S)-3-Hydroxyadipyl-CoA in the cytosol. (S)-3-hydroxyacyl-CoA:NAD+ oxidoreductase (EC 1.1.1.35), encoded by gnl_DSMZ_unitig_0_quiver_consensus_3280824_3278668 or gnl_DSMZ_unitig_0_quiver_consensus_41899_44052. KEGG R06941; MetaNetX MNXR100555.
- ATP + CoA + fa1 -> PPi + AMP + fa1coa in the cytosol. FACOAL140(ISO) (EC 6.2.1.2, 6.2.1.3), encoded by gnl_DSMZ_unitig_0_quiver_consensus_1211454_1209952 or gnl_DSMZ_unitig_0_quiver_consensus_3286483_3284906 or gnl_DSMZ_unitig_0_quiver_consensus_3289985_3288405 or gnl_DSMZ_unitig_0_quiver_consensus_516706_518142 or gnl_DSMZ_unitig_0_quiver_consensus_912892_911357.
- ATP + CoA + fa4 -> PPi + AMP + fa4coa in the cytosol. FACOAL150(anteiso) (EC 6.2.1.2, 6.2.1.3), encoded by gnl_DSMZ_unitig_0_quiver_consensus_1211454_1209952 or gnl_DSMZ_unitig_0_quiver_consensus_3286483_3284906 or gnl_DSMZ_unitig_0_quiver_consensus_3289985_3288405 or gnl_DSMZ_unitig_0_quiver_consensus_516706_518142 or gnl_DSMZ_unitig_0_quiver_consensus_912892_911357.
- ATP + CoA + fa3 -> PPi + AMP + fa3coa in the cytosol. FACOAL150(ISO) (EC 6.2.1.2, 6.2.1.3), encoded by gnl_DSMZ_unitig_0_quiver_consensus_1211454_1209952 or gnl_DSMZ_unitig_0_quiver_consensus_3286483_3284906 or gnl_DSMZ_unitig_0_quiver_consensus_3289985_3288405 or gnl_DSMZ_unitig_0_quiver_consensus_516706_518142 or gnl_DSMZ_unitig_0_quiver_consensus_912892_911357.
- ATP + CoA + fa6 -> PPi + AMP + fa6coa in the cytosol. FACOAL160(ISO) (EC 6.2.1.2, 6.2.1.3), encoded by gnl_DSMZ_unitig_0_quiver_consensus_1211454_1209952 or gnl_DSMZ_unitig_0_quiver_consensus_3286483_3284906 or gnl_DSMZ_unitig_0_quiver_consensus_3289985_3288405 or gnl_DSMZ_unitig_0_quiver_consensus_516706_518142 or gnl_DSMZ_unitig_0_quiver_consensus_912892_911357.
- ATP + CoA + fa12 -> PPi + AMP + fa12coa in the cytosol. FACOAL170(anteiso) (EC 6.2.1.2, 6.2.1.3), encoded by gnl_DSMZ_unitig_0_quiver_consensus_1211454_1209952 or gnl_DSMZ_unitig_0_quiver_consensus_3286483_3284906 or gnl_DSMZ_unitig_0_quiver_consensus_3289985_3288405 or gnl_DSMZ_unitig_0_quiver_consensus_516706_518142 or gnl_DSMZ_unitig_0_quiver_consensus_912892_911357.
- ATP + CoA + fa11 -> PPi + AMP + fa11coa in the cytosol. FACOAL170(ISO) (EC 6.2.1.2, 6.2.1.3), encoded by gnl_DSMZ_unitig_0_quiver_consensus_1211454_1209952 or gnl_DSMZ_unitig_0_quiver_consensus_3286483_3284906 or gnl_DSMZ_unitig_0_quiver_consensus_3289985_3288405 or gnl_DSMZ_unitig_0_quiver_consensus_516706_518142 or gnl_DSMZ_unitig_0_quiver_consensus_912892_911357.
- ATP + CoA + Myristic acid -> PPi + H+ + AMP + Myristoyl-CoA in the cytosol. acyl-coenzyme A ligase (EC 6.2.1.2, 6.2.1.3), encoded by gnl_DSMZ_unitig_0_quiver_consensus_1211454_1209952 or gnl_DSMZ_unitig_0_quiver_consensus_3286483_3284906 or gnl_DSMZ_unitig_0_quiver_consensus_3289985_3288405 or gnl_DSMZ_unitig_0_quiver_consensus_516706_518142 or gnl_DSMZ_unitig_0_quiver_consensus_912892_911357.
- (S)-3-Hydroxyacyl-CoA <-> H2O + trans-2-Enoyl-CoA in the cytosol. (3S)-3-Hydroxyacyl-CoA hydro-lyase (EC 4.2.1.17), encoded by gnl_DSMZ_unitig_0_quiver_consensus_3280824_3278668 or gnl_DSMZ_unitig_0_quiver_consensus_41899_44052. KEGG R02685; MetaNetX MNXR107667.
- 3-Hydroxy-OPC8-CoA <-> H2O + trans-2-Enoyl-OPC8-CoA in the cytosol. rxn07679 (EC 4.2.1.17), encoded by gnl_DSMZ_unitig_0_quiver_consensus_3280824_3278668 or gnl_DSMZ_unitig_0_quiver_consensus_41899_44052. KEGG R07889; MetaNetX MNXR111472.
- 3-Hydroxy-OPC6-CoA <-> H2O + trans-2-Enoyl-OPC6-CoA in the cytosol. rxn07683 (EC 4.2.1.17), encoded by gnl_DSMZ_unitig_0_quiver_consensus_3280824_3278668 or gnl_DSMZ_unitig_0_quiver_consensus_41899_44052. KEGG R07893; MetaNetX MNXR111476.
- 3-Hydroxy-OPC4-CoA <-> H2O + trans-2-Enoyl-OPC4-CoA in the cytosol. rxn07687 (EC 4.2.1.17), encoded by gnl_DSMZ_unitig_0_quiver_consensus_3280824_3278668 or gnl_DSMZ_unitig_0_quiver_consensus_41899_44052. KEGG R07897; MetaNetX MNXR111480.
- NAD + 3-Hydroxy-5-methylhex-4-enoyl-CoA <-> H+ + NADH + 5-Methyl-3-oxo-4-hexenoyl-CoA in the cytosol. 3-hydroxy-5-methylhex-4-enoyl-CoA:NAD+ oxidoreductase (EC 1.1.1.35), encoded by gnl_DSMZ_unitig_0_quiver_consensus_3280824_3278668 or gnl_DSMZ_unitig_0_quiver_consensus_41899_44052. KEGG R08094; MetaNetX MNXR111673.
- ATP [cytosol] + CoA [cytosol] + H+ [extracellular space] + Decanoate [extracellular space] -> PPi [cytosol] + 2 H+ [cytosol] + AMP [cytosol] + Decanoyl-CoA [cytosol]. fatty-acid-CoA ligase (decanoate transport via vectoral Co-A coupling) (EC 6.2.1.2, 6.2.1.3), encoded by gnl_DSMZ_unitig_0_quiver_consensus_1211454_1209952 or gnl_DSMZ_unitig_0_quiver_consensus_3286483_3284906 or gnl_DSMZ_unitig_0_quiver_consensus_3289985_3288405 or gnl_DSMZ_unitig_0_quiver_consensus_516706_518142 or gnl_DSMZ_unitig_0_quiver_consensus_912892_911357.
- ATP [cytosol] + CoA [cytosol] + H+ [extracellular space] + ddca [extracellular space] -> PPi [cytosol] + 2 H+ [cytosol] + AMP [cytosol] + Lauroyl-CoA [cytosol]. fatty-acid-CoA ligase (dodecanoate transport via vectoral Co-A coupling) (EC 6.2.1.2, 6.2.1.3), encoded by gnl_DSMZ_unitig_0_quiver_consensus_1211454_1209952 or gnl_DSMZ_unitig_0_quiver_consensus_3286483_3284906 or gnl_DSMZ_unitig_0_quiver_consensus_3289985_3288405 or gnl_DSMZ_unitig_0_quiver_consensus_516706_518142 or gnl_DSMZ_unitig_0_quiver_consensus_912892_911357.
- ATP [cytosol] + CoA [cytosol] + H+ [extracellular space] + Myristic acid [extracellular space] -> PPi [cytosol] + 2 H+ [cytosol] + AMP [cytosol] + Myristoyl-CoA [cytosol]. fatty-acid-CoA ligase (tetradecanoate transport via vectoral Co-A coupling) (EC 6.2.1.2, 6.2.1.3), encoded by gnl_DSMZ_unitig_0_quiver_consensus_1211454_1209952 or gnl_DSMZ_unitig_0_quiver_consensus_3286483_3284906 or gnl_DSMZ_unitig_0_quiver_consensus_3289985_3288405 or gnl_DSMZ_unitig_0_quiver_consensus_516706_518142 or gnl_DSMZ_unitig_0_quiver_consensus_912892_911357.
- ATP [cytosol] + CoA [cytosol] + H+ [extracellular space] + tetradecenoate [extracellular space] -> PPi [cytosol] + H+ [cytosol] + AMP [cytosol] + Tetradecenoyl-CoA [cytosol]. fatty-acid-CoA ligase (tetradecenoate transport via vectoral Co-A coupling) (EC 6.2.1.2, 6.2.1.3), encoded by gnl_DSMZ_unitig_0_quiver_consensus_1211454_1209952 or gnl_DSMZ_unitig_0_quiver_consensus_3286483_3284906 or gnl_DSMZ_unitig_0_quiver_consensus_3289985_3288405 or gnl_DSMZ_unitig_0_quiver_consensus_516706_518142 or gnl_DSMZ_unitig_0_quiver_consensus_912892_911357.
- ATP [cytosol] + CoA [cytosol] + H+ [extracellular space] + Palmitate [extracellular space] -> PPi [cytosol] + 2 H+ [cytosol] + AMP [cytosol] + Palmitoyl-CoA [cytosol]. fatty-acid-CoA ligase (hexadecanoate transport via vectoral Co-A coupling) (EC 6.2.1.2, 6.2.1.3), encoded by gnl_DSMZ_unitig_0_quiver_consensus_1211454_1209952 or gnl_DSMZ_unitig_0_quiver_consensus_3286483_3284906 or gnl_DSMZ_unitig_0_quiver_consensus_3289985_3288405 or gnl_DSMZ_unitig_0_quiver_consensus_516706_518142 or gnl_DSMZ_unitig_0_quiver_consensus_912892_911357.
- ATP [cytosol] + CoA [cytosol] + H+ [extracellular space] + hexadecenoate [extracellular space] -> PPi [cytosol] + H+ [cytosol] + AMP [cytosol] + Hexadecenoyl-CoA [cytosol]. fatty-acid-CoA ligase (hexadecenoate transport via vectoral Co-A coupling) (EC 6.2.1.2, 6.2.1.3), encoded by gnl_DSMZ_unitig_0_quiver_consensus_1211454_1209952 or gnl_DSMZ_unitig_0_quiver_consensus_3286483_3284906 or gnl_DSMZ_unitig_0_quiver_consensus_3289985_3288405 or gnl_DSMZ_unitig_0_quiver_consensus_516706_518142 or gnl_DSMZ_unitig_0_quiver_consensus_912892_911357.
- ATP [cytosol] + CoA [cytosol] + H+ [extracellular space] + ocdca [extracellular space] -> PPi [cytosol] + 2 H+ [cytosol] + AMP [cytosol] + strcoa [cytosol]. fatty-acid-CoA ligase (octadecanoate transport via vectoral Co-A coupling) (EC 6.2.1.2, 6.2.1.3), encoded by gnl_DSMZ_unitig_0_quiver_consensus_1211454_1209952 or gnl_DSMZ_unitig_0_quiver_consensus_3286483_3284906 or gnl_DSMZ_unitig_0_quiver_consensus_3289985_3288405 or gnl_DSMZ_unitig_0_quiver_consensus_516706_518142 or gnl_DSMZ_unitig_0_quiver_consensus_912892_911357.
- ATP [cytosol] + CoA [cytosol] + H+ [extracellular space] + octadecenoate [extracellular space] -> PPi [cytosol] + H+ [cytosol] + AMP [cytosol] + Octadecenoyl-CoA [cytosol]. fatty-acid-CoA ligase (octadecenoate transport via vectoral Co-A coupling) (EC 6.2.1.2, 6.2.1.3), encoded by gnl_DSMZ_unitig_0_quiver_consensus_1211454_1209952 or gnl_DSMZ_unitig_0_quiver_consensus_3286483_3284906 or gnl_DSMZ_unitig_0_quiver_consensus_3289985_3288405 or gnl_DSMZ_unitig_0_quiver_consensus_516706_518142 or gnl_DSMZ_unitig_0_quiver_consensus_912892_911357.
- ATP [cytosol] + CoA [cytosol] + H+ [extracellular space] + Hexanoate [extracellular space] -> PPi [cytosol] + 2 H+ [cytosol] + AMP [cytosol] + Hexanoyl-CoA [cytosol]. fatty-acid-CoA ligase (hexanoate transport via vectoral Co-A coupling) (EC 6.2.1.2, 6.2.1.3), encoded by gnl_DSMZ_unitig_0_quiver_consensus_1211454_1209952 or gnl_DSMZ_unitig_0_quiver_consensus_3286483_3284906 or gnl_DSMZ_unitig_0_quiver_consensus_3289985_3288405 or gnl_DSMZ_unitig_0_quiver_consensus_516706_518142 or gnl_DSMZ_unitig_0_quiver_consensus_912892_911357.
- ATP [cytosol] + CoA [cytosol] + H+ [extracellular space] + octanoate [extracellular space] -> PPi [cytosol] + 2 H+ [cytosol] + AMP [cytosol] + Octanoyl-CoA [cytosol]. fatty-acid-CoA ligase (octanoate transport via vectoral Co-A coupling) (EC 6.2.1.2, 6.2.1.3), encoded by gnl_DSMZ_unitig_0_quiver_consensus_1211454_1209952 or gnl_DSMZ_unitig_0_quiver_consensus_3286483_3284906 or gnl_DSMZ_unitig_0_quiver_consensus_3289985_3288405 or gnl_DSMZ_unitig_0_quiver_consensus_516706_518142 or gnl_DSMZ_unitig_0_quiver_consensus_912892_911357.
- NAD + (S)-3-Hydroxyoctadecanoyl-CoA -> H+ + NADH + 3-Oxostearoyl-CoA in the cytosol. 3-hydroxyacyl-CoA dehydrogenase (3-oxooctadecanoyl-CoA) (EC 1.1.1.35), encoded by gnl_DSMZ_unitig_0_quiver_consensus_3280824_3278668 or gnl_DSMZ_unitig_0_quiver_consensus_41899_44052.
- CoA + 3-Oxostearoyl-CoA -> H+ + Acetyl-CoA + Palmitoyl-CoA in the cytosol. 3-ketoacyl-CoA thiolase (EC 2.3.1.9, 2.3.1.16), encoded by gnl_DSMZ_unitig_0_quiver_consensus_1499749_1501008 or gnl_DSMZ_unitig_0_quiver_consensus_2292460_2293506.
- ATP + CoA + octanoate -> PPi + H+ + AMP + Octanoyl-CoA in the cytosol. octanoyl-CoA ligase (EC 6.2.1.2, 6.2.1.3), encoded by gnl_DSMZ_unitig_0_quiver_consensus_1211454_1209952 or gnl_DSMZ_unitig_0_quiver_consensus_3286483_3284906 or gnl_DSMZ_unitig_0_quiver_consensus_3289985_3288405 or gnl_DSMZ_unitig_0_quiver_consensus_516706_518142 or gnl_DSMZ_unitig_0_quiver_consensus_912892_911357. MetaNetX MNXR99205.
- ATP + CoA + octadecynoate -> PPi + AMP + Octadecynoyl-CoA in the cytosol. fatty-acid--CoA ligase (octadecynoate) (EC 6.2.1.2, 6.2.1.3), encoded by gnl_DSMZ_unitig_0_quiver_consensus_1211454_1209952 or gnl_DSMZ_unitig_0_quiver_consensus_3286483_3284906 or gnl_DSMZ_unitig_0_quiver_consensus_3289985_3288405 or gnl_DSMZ_unitig_0_quiver_consensus_516706_518142 or gnl_DSMZ_unitig_0_quiver_consensus_912892_911357.
- ATP + CoA + ocdca -> PPi + H+ + AMP + strcoa in the cytosol. acyl-coenzyme A ligase (EC 6.2.1.2, 6.2.1.3), encoded by gnl_DSMZ_unitig_0_quiver_consensus_1211454_1209952 or gnl_DSMZ_unitig_0_quiver_consensus_3286483_3284906 or gnl_DSMZ_unitig_0_quiver_consensus_3289985_3288405 or gnl_DSMZ_unitig_0_quiver_consensus_516706_518142 or gnl_DSMZ_unitig_0_quiver_consensus_912892_911357. MetaNetX MNXR99164.
- ATP + CoA + ddca -> PPi + H+ + AMP + Lauroyl-CoA in the cytosol. acyl-coenzyme A ligase (EC 6.2.1.2, 6.2.1.3), encoded by gnl_DSMZ_unitig_0_quiver_consensus_1211454_1209952 or gnl_DSMZ_unitig_0_quiver_consensus_3286483_3284906 or gnl_DSMZ_unitig_0_quiver_consensus_3289985_3288405 or gnl_DSMZ_unitig_0_quiver_consensus_516706_518142 or gnl_DSMZ_unitig_0_quiver_consensus_912892_911357. MetaNetX MNXR120051.
- ATP + CoA + Decanoate -> PPi + H+ + AMP + Decanoyl-CoA in the cytosol. fatty-acid--CoA ligase (decanoate), peroxisomal (EC 6.2.1.2, 6.2.1.3), encoded by gnl_DSMZ_unitig_0_quiver_consensus_1211454_1209952 or gnl_DSMZ_unitig_0_quiver_consensus_3286483_3284906 or gnl_DSMZ_unitig_0_quiver_consensus_3289985_3288405 or gnl_DSMZ_unitig_0_quiver_consensus_516706_518142 or gnl_DSMZ_unitig_0_quiver_consensus_912892_911357. MetaNetX MNXR118203.
- ATP + CoA + Fatty acid (Iso-C16:1) <-> PPi + H+ + AMP + Iso-C16:1 CoA in the cytosol. fatty-acid--CoA ligase (Iso-C16:1) (EC 6.2.1.2, 6.2.1.3), encoded by gnl_DSMZ_unitig_0_quiver_consensus_1211454_1209952 or gnl_DSMZ_unitig_0_quiver_consensus_3286483_3284906 or gnl_DSMZ_unitig_0_quiver_consensus_3289985_3288405 or gnl_DSMZ_unitig_0_quiver_consensus_516706_518142 or gnl_DSMZ_unitig_0_quiver_consensus_912892_911357.
- ATP + CoA + Fatty acid (Anteiso-C17:1) <-> PPi + H+ + AMP + Anteiso-C17:1 CoA in the cytosol. fatty-acid--CoA ligase (anteiso-C17:1) (EC 6.2.1.2, 6.2.1.3), encoded by gnl_DSMZ_unitig_0_quiver_consensus_1211454_1209952 or gnl_DSMZ_unitig_0_quiver_consensus_3286483_3284906 or gnl_DSMZ_unitig_0_quiver_consensus_3289985_3288405 or gnl_DSMZ_unitig_0_quiver_consensus_516706_518142 or gnl_DSMZ_unitig_0_quiver_consensus_912892_911357.
- ATP + CoA + Fatty acid (Iso-C17:1) <-> PPi + H+ + AMP + Iso-C17:1 CoA in the cytosol. fatty-acid--CoA ligase (Iso-C17:1) (EC 6.2.1.2, 6.2.1.3), encoded by gnl_DSMZ_unitig_0_quiver_consensus_1211454_1209952 or gnl_DSMZ_unitig_0_quiver_consensus_3286483_3284906 or gnl_DSMZ_unitig_0_quiver_consensus_3289985_3288405 or gnl_DSMZ_unitig_0_quiver_consensus_516706_518142 or gnl_DSMZ_unitig_0_quiver_consensus_912892_911357.
- ATP + CoA + fa1 -> PPi + AMP + Iso-C14:0 CoA in the cytosol. fatty-acid--CoA ligase (Iso-C14:0) (EC 6.2.1.2, 6.2.1.3), encoded by gnl_DSMZ_unitig_0_quiver_consensus_1211454_1209952 or gnl_DSMZ_unitig_0_quiver_consensus_3286483_3284906 or gnl_DSMZ_unitig_0_quiver_consensus_3289985_3288405 or gnl_DSMZ_unitig_0_quiver_consensus_516706_518142 or gnl_DSMZ_unitig_0_quiver_consensus_912892_911357.
- ATP + CoA + fa4 -> PPi + AMP + Anteiso-C15:0 CoA in the cytosol. fatty-acid--CoA ligase (anteiso-C15:0) (EC 6.2.1.2, 6.2.1.3), encoded by gnl_DSMZ_unitig_0_quiver_consensus_1211454_1209952 or gnl_DSMZ_unitig_0_quiver_consensus_3286483_3284906 or gnl_DSMZ_unitig_0_quiver_consensus_3289985_3288405 or gnl_DSMZ_unitig_0_quiver_consensus_516706_518142 or gnl_DSMZ_unitig_0_quiver_consensus_912892_911357.
- ATP + CoA + fa3 -> PPi + AMP + Iso-C15:0 CoA in the cytosol. fatty-acid--CoA ligase (Iso-C15:0) (EC 6.2.1.2, 6.2.1.3), encoded by gnl_DSMZ_unitig_0_quiver_consensus_1211454_1209952 or gnl_DSMZ_unitig_0_quiver_consensus_3286483_3284906 or gnl_DSMZ_unitig_0_quiver_consensus_3289985_3288405 or gnl_DSMZ_unitig_0_quiver_consensus_516706_518142 or gnl_DSMZ_unitig_0_quiver_consensus_912892_911357.
- ATP + CoA + fa6 -> PPi + AMP + Iso-C16:0 CoA in the cytosol. fatty-acid--CoA ligase (Iso-C16:0) (EC 6.2.1.2, 6.2.1.3), encoded by gnl_DSMZ_unitig_0_quiver_consensus_1211454_1209952 or gnl_DSMZ_unitig_0_quiver_consensus_3286483_3284906 or gnl_DSMZ_unitig_0_quiver_consensus_3289985_3288405 or gnl_DSMZ_unitig_0_quiver_consensus_516706_518142 or gnl_DSMZ_unitig_0_quiver_consensus_912892_911357.
- ATP + CoA + fa11 -> PPi + AMP + Iso-C17:0 CoA in the cytosol. fatty-acid--CoA ligase (Iso-C17:0) (EC 6.2.1.2, 6.2.1.3), encoded by gnl_DSMZ_unitig_0_quiver_consensus_1211454_1209952 or gnl_DSMZ_unitig_0_quiver_consensus_3286483_3284906 or gnl_DSMZ_unitig_0_quiver_consensus_3289985_3288405 or gnl_DSMZ_unitig_0_quiver_consensus_516706_518142 or gnl_DSMZ_unitig_0_quiver_consensus_912892_911357.
- ATP + CoA + Oleate -> PPi + H+ + AMP + cis-octadec-9-enoyl-coa in the cytosol. acyl coa transferase (c18:1(c9)) (EC 6.2.1.2, 6.2.1.3), encoded by gnl_DSMZ_unitig_0_quiver_consensus_1211454_1209952 or gnl_DSMZ_unitig_0_quiver_consensus_3286483_3284906 or gnl_DSMZ_unitig_0_quiver_consensus_3289985_3288405 or gnl_DSMZ_unitig_0_quiver_consensus_516706_518142 or gnl_DSMZ_unitig_0_quiver_consensus_912892_911357. MetaNetX MNXR122919.
- NAD + (2R)-3-hydroxy-2-methylpropanoate <-> H+ + NADH + (2S)-2-methyl-3-oxopropanoate in the cytosol. 3-Hydroxy-2-methylpropanoate:NAD+ oxidoreductase (EC 1.1.1.35), encoded by gnl_DSMZ_unitig_0_quiver_consensus_3280824_3278668 or gnl_DSMZ_unitig_0_quiver_consensus_41899_44052.

Genes: gnl_DSMZ_unitig_0_quiver_consensus_1499749_1501008, gnl_DSMZ_unitig_0_quiver_consensus_2292460_2293506, gnl_DSMZ_unitig_0_quiver_consensus_1211454_1209952, gnl_DSMZ_unitig_0_quiver_consensus_3286483_3284906, gnl_DSMZ_unitig_0_quiver_consensus_3289985_3288405, gnl_DSMZ_unitig_0_quiver_consensus_516706_518142, gnl_DSMZ_unitig_0_quiver_consensus_912892_911357, gnl_DSMZ_unitig_0_quiver_consensus_3280824_3278668, gnl_DSMZ_unitig_0_quiver_consensus_41899_44052

Subsystem: fatty acid salvage